A KEGG organism pathway
Organism: Bradyrhizobium sp. BWA-3-5 (Prokaryotes > Bacteria > Alphaproteobacteria > Bradyrhizobium)
Genes are placed on KEGG's reference pathway by orthology. The organism may not use every step.
Only part of this genome's gene assignments is listed here.

## Reaction sequence 1
1) Carbamoyl phosphate + L-Ornithine => L-Citrulline. Carbamoyl phosphate + L-Ornithine <=> Orthophosphate + L-Citrulline (R01398, EC 2.1.3.3). Catalysed by ornithine carbamoyltransferase: argF (RX331_03250).
2) L-Citrulline + L-Aspartate => N-(L-Arginino)succinate. ATP + L-Citrulline + L-Aspartate <=> AMP + Diphosphate + N-(L-Arginino)succinate (R01954, EC 6.3.4.5). Catalysed by argininosuccinate synthase: argG (RX331_01530).
3) N-(L-Arginino)succinate => L-Arginine + Fumarate. N-(L-Arginino)succinate <=> Fumarate + L-Arginine (R01086, EC 4.3.2.1). Catalysed by argininosuccinate lyase: argH (RX331_04590), argH (RX331_23765).

## Reaction sequence 2 (genes listed for only part of it)
1) L-Glutamate => N-Acetyl-L-glutamate. Reaction R00259.
2) N-Acetyl-L-glutamate => N-Acetyl-L-glutamate 5-phosphate. ATP + N-Acetyl-L-glutamate <=> ADP + N-Acetyl-L-glutamate 5-phosphate (R02649, EC 2.7.2.8). Catalysed by acetylglutamate kinase: argB (RX331_36135).
3) N-Acetyl-L-glutamate 5-phosphate => N-Acetyl-L-glutamate 5-semialdehyde. N-Acetyl-L-glutamate 5-semialdehyde + Orthophosphate + NADP+ <=> N-Acetyl-L-glutamate 5-phosphate + NADPH + H+ (R03443, EC 1.2.1.38). Catalysed by N-acetyl-gamma-glutamyl-phosphate reductase: argC (RX331_20255), argC (RX331_20260).
4) N-Acetyl-L-glutamate 5-semialdehyde => N-Acetylornithine. N-Acetylornithine + 2-Oxoglutarate <=> N-Acetyl-L-glutamate 5-semialdehyde + L-Glutamate (R02283, EC 2.6.1.11). Catalysed by acetylornithine/N-succinyldiaminopimelate aminotransferase: RX331_03245.
5) N-Acetylornithine + Carbamoyl phosphate => N-Acetyl-L-citrulline. Reaction R07245.
6) N-Acetyl-L-citrulline => L-Citrulline. Reaction R09107.
7) L-Citrulline + L-Aspartate => N-(L-Arginino)succinate. Reaction R01954 (argG), as in step 2 of reaction sequence 1.
8) N-(L-Arginino)succinate => L-Arginine + Fumarate. Reaction R01086 (argH), as in step 3 of reaction sequence 1.

## Further reactions
L-Glutamine => Carbamoyl phosphate. 2 ATP + L-Glutamine + HCO3- + H2O <=> 2 ADP + Orthophosphate + L-Glutamate + Carbamoyl phosphate (R00575, EC 6.3.5.5). Catalysed by carbamoyl-phosphate synthase large subunit: carB (RX331_33980); carbamoyl-phosphate synthase small subunit: carA (RX331_33940).
L-Arginine => L-Ornithine + Urea. L-Arginine + H2O <=> L-Ornithine + Urea (R00551, EC 3.5.3.1). Catalysed by arginase: rocF (RX331_36310).
L-Glutamate <=> Ammonia. L-Glutamate + NAD+ + H2O <=> 2-Oxoglutarate + Ammonia + NADH + H+ (R00243, EC 1.4.1.3). Catalysed by glutamate dehydrogenase (NAD(P)+): RX331_29030.
L-Glutamate <=> Ammonia. L-Glutamate + NADP+ + H2O <=> 2-Oxoglutarate + Ammonia + NADPH + H+ (R00248, EC 1.4.1.3). Catalysed by glutamate dehydrogenase (NAD(P)+): RX331_29030.
L-Glutamine => Ammonia. L-Glutamine + H2O <=> L-Glutamate + Ammonia (R00256, EC 3.5.1.2, 6.3.5.5). Catalysed by glutaminase: glsA (RX331_22290), glsA (RX331_28460); carbamoyl-phosphate synthase large subunit: carB; carbamoyl-phosphate synthase small subunit: carA; phosphoribosylformylglycinamidine synthase subunit PurQ / glutaminase: purQ (RX331_13940).
Urea-1-carboxylate => CO2. Urea-1-carboxylate + H2O <=> 2 CO2 + 2 Ammonia (R00005, EC 3.5.1.54). Catalysed by allophanate hydrolase: atzF (RX331_03035).

The pathway described above: Arginine biosynthesis - Bradyrhizobium sp. BWA-3-5
KEGG pathway brab00220
Class: Metabolism > Amino acid metabolism

## Modules complete in this genome
Arginine biosynthesis, ornithine => arginine (M00844)
